One subsystem of SRR9220019.asm1 (Gibbons-Lab/2021_microbiome_course_data), a genome-scale metabolic model of an organism or community that the file does not name: 7 reactions and 7 genes.
The model file names no subsystems; reactions are grouped by the subsystem or pathway that their identifiers have in BiGG, VMH, KEGG or MetaCyc, so a group may be only a fragment of its pathway.

1. Adenylate kinase (d form)
   DAMP + DATP ⇌ 2 DADP  (cytosol)
   Genes: k141_113_21

2. 3'-Phospho-5'-adenylyl sulfate 3'-phosphohydrolase, EC 3.1.3.7
   H2O + 3'-Phosphoadenylyl sulfate → Adenosine 5'-phosphosulfate + Phosphate  (cytosol)
   Genes: k141_107_12

3. Adenylate kinase
   CMP + CTP ⇌ 2 CDP  (cytosol)
   Genes: k141_113_21

4. Adenylate kinase
   CTP + DCMP ⇌ CDP + DCDP  (cytosol)
   Genes: k141_113_21

5. Nucleoside-diphosphatase (dUDP), EC 3.6.1.23
   DUDP + H2O → DUMP + H+ + Phosphate  (cytosol)
   Genes: k141_80_48

6. Nucleoside-diphosphate kinase (ATP dIDP), EC 2.7.4.6
   ATP + DIDP; 2'-deoxyinosine-5'-diphosphate(3-) ⇌ ADP + DITP(4-)  (cytosol)
   Genes: k141_29_294

7. Sulfate adenylyltransferase, EC 2.7.7.4
   ATP + H+ + Sulfate → Adenosine 5'-phosphosulfate + Diphosphate  (cytosol)
   Genes: k141_76_420 or (k141_76_418 and k141_76_419)

Subsystem: Nucleotides